Methane metabolism (AlexandruMihai18/Cellular-Signaling-Benchmark): Reactions with no subsystem
Organism: an organism or community that the file does not name
17 reactions.

reaction | equation | compartment | EC | gene rule | PMID
rn:R12161 | 4--1-D-Ribitylamino-5-aminouracil → C21971 | methane metabolism | - | - | -
rn:R10935 | Glyceraldehyde3-phosphate → C20954 | methane metabolism | - | - | -
rn:R11038 | C20954 → C21068 | methane metabolism | - | - | -
rn:R11039 | C21068 → C21069 | methane metabolism | - | - | -
rn:R11040 | C21069 + C20926 → C21070 | methane metabolism | - | - | -
rn:R10902 | Tyramine → C20926 | methane metabolism | - | - | -
rn:R05805 | D-fructose-6-phosphate → D-fructose-1,6-bisphosphate | methane metabolism | - | - | -
rn:R11931 | CoM-S-S-CoB → CoM + HTP | methane metabolism | - | - | -
rn:R11928 | CoM-S-S-CoB → CoM + HTP | methane metabolism | - | - | -
rn:R11943 | CoM-S-S-CoB → CoM + HTP | methane metabolism | - | - | -
rn:R11944 | CoM-S-S-CoB → CoM + HTP | methane metabolism | - | - | -
rn:R12162 | 7,8-didemethyl-8-hydroxy-5-deazariboflavin → C21971 | methane metabolism | - | - | -
rn:R12646 | Phosphoenolpyruvate → C22297 | methane metabolism | - | - | -
rn:R12648 | C22297 + 7,8-didemethyl-8-hydroxy-5-deazariboflavin → C22277 | methane metabolism | - | - | -
rn:R12720 | C22277 → 10-[(2S,3S,4R)-5-{[(1S)-1-carboxylatoethyl phosphonato]oxy}-2,3,4-trihydroxypentyl]-8-hydroxy- 2,4-dioxo-2H,3H,4H,10H-pyrimido[4,5-b]quinolin-3-ide | methane metabolism | - | - | -
rn:R12754 | CO2 → Formate | methane metabolism | - | - | -
rn:R10797 | Formate → CO2 | methane metabolism | - | - | -